model (lasillje/MSC-Thermo): Methylglyoxal Metabolism
Organism: an organism or community that the file does not name
3 reactions.
The model file names no subsystems; reactions are grouped by the subsystem or pathway that their identifiers have in BiGG, VMH, KEGG or MetaCyc, so a group may be only a fragment of its pathway.

- Dihydroxyacetone phosphate ⇌ Methylglyoxal + Phosphate in the cytosol. Methylglyoxal synthase (EC 4.2.3.3), no gene assigned.
- Reduced glutathione + Methylglyoxal + 0.1152 H+ ⇌ (R)-S-Lactoylglutathione in the cytosol. Lactoylglutathione lyase (EC 4.4.1.5), no gene assigned.
- H2O + (R)-S-Lactoylglutathione ⇌ Reduced glutathione + lac-D + 1.1152 H+ in the cytosol. Hydroxyacylglutathione hydrolase (EC 3.1.2.6), no gene assigned.